A KEGG organism pathway
Organism: Methylocystis parvus (Prokaryotes > Bacteria > Alphaproteobacteria > Methylocystis)
Projected from a reference pathway through KEGG orthologs, so not all of it need apply to this organism.
Only part of this genome's gene assignments is listed here.

Reaction sequence 1:
Step 1: Pyruvate => (S)-2-Acetolactate. (S)-2-Acetolactate + CO2 <=> 2 Pyruvate (R00226, EC 2.2.1.6). Catalysed by acetolactate synthase I/II/III large subunit: F7D14_06790, F7D14_08105, F7D14_14115; acetolactate synthase I/III small subunit: ilvN (F7D14_06795).
Step 2: (S)-2-Acetolactate <=> 3-Hydroxy-3-methyl-2-oxobutanoic acid (R05071, EC 1.1.1.86). Catalysed by ketol-acid reductoisomerase: ilvC (F7D14_06800).
Step 3: 3-Hydroxy-3-methyl-2-oxobutanoic acid => (R)-2,3-Dihydroxy-3-methylbutanoate. (R)-2,3-Dihydroxy-3-methylbutanoate + NADP+ <=> 3-Hydroxy-3-methyl-2-oxobutanoic acid + NADPH + H+ (R04440, EC 1.1.1.86). Catalysed by ketol-acid reductoisomerase: ilvC.
- Alternative to steps 2-3: (S)-2-Acetolactate => (R)-2,3-Dihydroxy-3-methylbutanoate. (R)-2,3-Dihydroxy-3-methylbutanoate + NADP+ <=> (S)-2-Acetolactate + NADPH + H+ (R04439, EC 1.1.1.86). Catalysed by ketol-acid reductoisomerase: ilvC.
Step 4: (R)-2,3-Dihydroxy-3-methylbutanoate => 3-Methyl-2-oxobutanoic acid. (R)-2,3-Dihydroxy-3-methylbutanoate <=> 3-Methyl-2-oxobutanoic acid + H2O (R04441, EC 4.2.1.9). Catalysed by dihydroxy-acid dehydratase: ilvD (F7D14_16345).
Step 5: 3-Methyl-2-oxobutanoic acid <=> L-Valine. L-Valine + 2-Oxoglutarate <=> 3-Methyl-2-oxobutanoic acid + L-Glutamate (R01214, EC 2.6.1.42). Catalysed by branched-chain amino acid aminotransferase: F7D14_08130, F7D14_14110, F7D14_15825.
Step 6: New starting compound: 2-Oxobutanoate => (S)-2-Aceto-2-hydroxybutanoate. Pyruvate + 2-Oxobutanoate <=> (S)-2-Aceto-2-hydroxybutanoate + CO2 (R08648, EC 2.2.1.6). Catalysed by acetolactate synthase I/II/III large subunit: F7D14_06790, F7D14_08105, F7D14_14115; acetolactate synthase I/III small subunit: ilvN.
Step 7: (S)-2-Aceto-2-hydroxybutanoate <=> (R)-3-Hydroxy-3-methyl-2-oxopentanoate (R05069, EC 1.1.1.86). Catalysed by ketol-acid reductoisomerase: ilvC.
Step 8: (R)-3-Hydroxy-3-methyl-2-oxopentanoate => (R)-2,3-Dihydroxy-3-methylpentanoate. (R)-2,3-Dihydroxy-3-methylpentanoate + NADP+ <=> (R)-3-Hydroxy-3-methyl-2-oxopentanoate + NADPH + H+ (R05068, EC 1.1.1.86). Catalysed by ketol-acid reductoisomerase: ilvC.
Step 9: (R)-2,3-Dihydroxy-3-methylpentanoate => (S)-3-Methyl-2-oxopentanoic acid. (R)-2,3-Dihydroxy-3-methylpentanoate <=> (S)-3-Methyl-2-oxopentanoic acid + H2O (R05070, EC 4.2.1.9). Catalysed by dihydroxy-acid dehydratase: ilvD.
Step 10: (S)-3-Methyl-2-oxopentanoic acid <=> L-Isoleucine. L-Isoleucine + 2-Oxoglutarate <=> (S)-3-Methyl-2-oxopentanoic acid + L-Glutamate (R02199, EC 2.6.1.42). Catalysed by branched-chain amino acid aminotransferase: F7D14_08130, F7D14_14110, F7D14_15825.

Reaction sequence 2:
Step 1: Oxaloacetate + Acetyl-CoA => Citrate. Citrate + CoA <=> Acetyl-CoA + H2O + Oxaloacetate (R00351, EC 2.3.3.1). Catalysed by citrate synthase: gltA (F7D14_03710), F7D14_19235.
Step 2: Citrate => Isocitrate. Citrate <=> cis-Aconitate + H2O (R01325, EC 4.2.1.3). Catalysed by aconitate hydratase A / 2-methylisocitrate dehydratase: acnA (F7D14_05485). Then: Isocitrate <=> cis-Aconitate + H2O (R01900, EC 4.2.1.3). Catalysed by aconitate hydratase A / 2-methylisocitrate dehydratase: acnA. Alternatively: Citrate <=> Isocitrate (R01324, EC 4.2.1.3). Catalysed by aconitate hydratase A / 2-methylisocitrate dehydratase: acnA.
Step 3: Isocitrate => 2-Oxoglutarate. Isocitrate + NADP+ <=> Oxalosuccinate + NADPH + H+ (R01899, EC 1.1.1.42). Catalysed by isocitrate dehydrogenase: F7D14_17125. Then: Oxalosuccinate <=> 2-Oxoglutarate + CO2 (R00268, EC 1.1.1.42). Catalysed by isocitrate dehydrogenase: F7D14_17125. Alternatively: Isocitrate + NADP+ <=> 2-Oxoglutarate + CO2 + NADPH + H+ (R00267, EC 1.1.1.42). Catalysed by isocitrate dehydrogenase: F7D14_17125.

Reaction sequence 3:
Step 1: L-Glutamate => N-Acetyl-L-glutamate. Acetyl-CoA + L-Glutamate <=> CoA + N-Acetyl-L-glutamate (R00259, EC 2.3.1.1). Catalysed by glutamate N-acetyltransferase / amino-acid N-acetyltransferase: argJ (F7D14_11560).
Step 2: N-Acetyl-L-glutamate => N-Acetyl-L-glutamate 5-phosphate. ATP + N-Acetyl-L-glutamate <=> ADP + N-Acetyl-L-glutamate 5-phosphate (R02649, EC 2.7.2.8). Catalysed by acetylglutamate kinase: argB (F7D14_12240).
Step 3: N-Acetyl-L-glutamate 5-phosphate => N-Acetyl-L-glutamate 5-semialdehyde. N-Acetyl-L-glutamate 5-semialdehyde + Orthophosphate + NADP+ <=> N-Acetyl-L-glutamate 5-phosphate + NADPH + H+ (R03443, EC 1.2.1.38). Catalysed by N-acetyl-gamma-glutamyl-phosphate reductase: argC (F7D14_17585).
Step 4: N-Acetyl-L-glutamate 5-semialdehyde => N-Acetylornithine. N-Acetylornithine + 2-Oxoglutarate <=> N-Acetyl-L-glutamate 5-semialdehyde + L-Glutamate (R02283, EC 2.6.1.11). Catalysed by acetylornithine/N-succinyldiaminopimelate aminotransferase: F7D14_05195.
Step 5: N-Acetylornithine => L-Ornithine. N-Acetylornithine + H2O <=> Acetate + L-Ornithine (R00669, EC 3.5.1.16). Catalysed by acetylornithine deacetylase: argE (F7D14_19460). Alternatively: N-Acetylornithine + L-Glutamate <=> L-Ornithine + N-Acetyl-L-glutamate (R02282, EC 2.3.1.35). Catalysed by glutamate N-acetyltransferase / amino-acid N-acetyltransferase: argJ.

Reaction sequence 4:
Step 1: 3-Methyl-2-oxobutanoic acid + Acetyl-CoA => alpha-Isopropylmalate. alpha-Isopropylmalate + CoA <=> Acetyl-CoA + 3-Methyl-2-oxobutanoic acid + H2O (R01213, EC 2.3.3.13). Catalysed by 2-isopropylmalate synthase: F7D14_03705, F7D14_17065.
Step 2: alpha-Isopropylmalate => (2R,3S)-3-Isopropylmalate. alpha-Isopropylmalate <=> 2-Isopropylmaleate + H2O (R03968, EC 4.2.1.33). Catalysed by 3-isopropylmalate/(R)-2-methylmalate dehydratase large subunit: leuC (F7D14_00380); 3-isopropylmalate/(R)-2-methylmalate dehydratase small subunit: leuD (F7D14_05865). Then: (2R,3S)-3-Isopropylmalate <=> 2-Isopropylmaleate + H2O (R04001, EC 4.2.1.33). Catalysed by 3-isopropylmalate/(R)-2-methylmalate dehydratase large subunit: leuC; 3-isopropylmalate/(R)-2-methylmalate dehydratase small subunit: leuD.
Step 3: (2R,3S)-3-Isopropylmalate => 4-Methyl-2-oxopentanoate. (2R,3S)-3-Isopropylmalate + NAD+ <=> (2S)-2-Isopropyl-3-oxosuccinate + NADH + H+ (R04426, EC 1.1.1.85). Catalysed by 3-isopropylmalate dehydrogenase: leuB (F7D14_03520). Then: 4-Methyl-2-oxopentanoate + CO2 <=> (2S)-2-Isopropyl-3-oxosuccinate (R01652). Non-enzymatic.

Reaction sequence 5 (genes listed for only part of it):
Step 1: Pyruvate => (R)-2-Methylmalate. Reaction R07399.
Step 2: (R)-2-Methylmalate => 2-Methylmaleate. (R)-2-Methylmalate <=> 2-Methylmaleate + H2O (R03896, EC 4.2.1.35). Catalysed by 3-isopropylmalate/(R)-2-methylmalate dehydratase large subunit: leuC; 3-isopropylmalate/(R)-2-methylmalate dehydratase small subunit: leuD.
Step 3: 2-Methylmaleate => D-erythro-3-Methylmalate. 2-Methylmaleate + H2O <=> D-erythro-3-Methylmalate (R03898, EC 4.2.1.35). Catalysed by 3-isopropylmalate/(R)-2-methylmalate dehydratase large subunit: leuC; 3-isopropylmalate/(R)-2-methylmalate dehydratase small subunit: leuD.
Step 4: D-erythro-3-Methylmalate => 2-Oxobutanoate. 2-Oxobutanoate + CO2 + NADH + H+ <=> D-erythro-3-Methylmalate + NAD+ (R00994, EC 1.1.1.85). Catalysed by 3-isopropylmalate dehydrogenase: leuB.

Further reactions:
- L-Aspartate => 4-Phospho-L-aspartate. ATP + L-Aspartate <=> ADP + 4-Phospho-L-aspartate (R00480, EC 2.7.2.4). Catalysed by aspartate kinase: F7D14_17390.
- 4-Phospho-L-aspartate => L-Aspartate 4-semialdehyde. L-Aspartate 4-semialdehyde + Orthophosphate + NADP+ <=> 4-Phospho-L-aspartate + NADPH + H+ (R02291, EC 1.2.1.11). Catalysed by aspartate-semialdehyde dehydrogenase: F7D14_14550.
- Links 2-Oxoglutarate + L-Phenylalanine and L-Glutamate + Phenylpyruvate. L-Phenylalanine + 2-Oxoglutarate <=> Phenylpyruvate + L-Glutamate (R00694, EC 2.6.1.1). Catalysed by aspartate aminotransferase: F7D14_16655.
- Links 2-Oxoglutarate + L-Tyrosine and L-Glutamate + 3-(4-Hydroxyphenyl)pyruvate. L-Tyrosine + 2-Oxoglutarate <=> 3-(4-Hydroxyphenyl)pyruvate + L-Glutamate (R00734, EC 2.6.1.1). Catalysed by aspartate aminotransferase: F7D14_16655.
- 2-Oxoglutarate => Succinyl-CoA. 2-Oxoglutarate + CoA + NAD+ <=> Succinyl-CoA + CO2 + NADH + H+ (R08549, EC 1.2.1.105). Catalysed by 2-oxoglutarate dehydrogenase E1 component: F7D14_03825; dihydrolipoyl dehydrogenase: lpdA (F7D14_01030), F7D14_02350; 2-oxoglutarate dehydrogenase E2 component (dihydrolipoamide succinyltransferase): odhB (F7D14_03820).
- 2-Oxoadipate => Glutaryl-CoA. 2-Oxoadipate + CoA + NAD+ <=> Glutaryl-CoA + CO2 + NADH + H+ (R01933, EC 1.2.1.-). Catalysed by dihydrolipoyl dehydrogenase: lpdA, F7D14_02350; 2-oxoglutarate dehydrogenase E2 component (dihydrolipoamide succinyltransferase): odhB.
- Pyruvate => Acetyl-CoA. Pyruvate + CoA + NAD+ <=> Acetyl-CoA + CO2 + NADH + H+ (R00209, EC 1.2.1.104). Catalysed by pyruvate dehydrogenase E1 component subunit alpha: pdhA (F7D14_15395); pyruvate dehydrogenase E1 component subunit beta: F7D14_15400; dihydrolipoyl dehydrogenase: lpdA, F7D14_02350; pyruvate dehydrogenase E2 component (dihydrolipoyllysine-residue acetyltransferase): F7D14_15405.
- 3-Methyl-2-oxobutanoic acid => 2-Methylpropanoyl-CoA. 3-Methyl-2-oxobutanoic acid + CoA + NAD+ <=> 2-Methylpropanoyl-CoA + CO2 + NADH + H+ (R01210, EC 1.2.1.25). Catalysed by 2-oxoisovalerate dehydrogenase E1 component subunit alpha: pdhA (F7D14_10455); 2-oxoisovalerate dehydrogenase E1 component subunit beta: F7D14_10460; dihydrolipoyl dehydrogenase: lpdA, F7D14_02350; 2-oxoisovalerate dehydrogenase E2 component (dihydrolipoyl transacylase): F7D14_10465.
- 2-Oxobutanoate <=> (S)-2-Aminobutanoate. (S)-2-Aminobutanoate + 2-Oxoglutarate <=> 2-Oxobutanoate + L-Glutamate (R10991, EC 2.6.1.42). Catalysed by branched-chain amino acid aminotransferase: F7D14_08130, F7D14_14110, F7D14_15825.
- (S)-3-Methyl-2-oxopentanoic acid => (S)-2-Methylbutanoyl-CoA. (S)-3-Methyl-2-oxopentanoic acid + CoA + NAD+ <=> (S)-2-Methylbutanoyl-CoA + CO2 + NADH + H+ (R03171, EC 1.2.1.25). Catalysed by 2-oxoisovalerate dehydrogenase E1 component subunit alpha: pdhA; 2-oxoisovalerate dehydrogenase E1 component subunit beta: F7D14_10460; dihydrolipoyl dehydrogenase: lpdA, F7D14_02350; 2-oxoisovalerate dehydrogenase E2 component (dihydrolipoyl transacylase): F7D14_10465.
- Oxaloacetate <=> L-Aspartate. L-Aspartate + 2-Oxoglutarate <=> Oxaloacetate + L-Glutamate (R00355, EC 2.6.1.1). Catalysed by aspartate aminotransferase: F7D14_16655.
- alpha-Isopropylmalate => (2R,3S)-3-Isopropylmalate. (2R,3S)-3-Isopropylmalate <=> alpha-Isopropylmalate (R10170, EC 4.2.1.33). Catalysed by 3-isopropylmalate/(R)-2-methylmalate dehydratase large subunit: leuC; 3-isopropylmalate/(R)-2-methylmalate dehydratase small subunit: leuD.
- (2R,3S)-3-Isopropylmalate => 4-Methyl-2-oxopentanoate. (2R,3S)-3-Isopropylmalate + NAD+ <=> 4-Methyl-2-oxopentanoate + CO2 + NADH + H+ (R10052, EC 1.1.1.85). Catalysed by 3-isopropylmalate dehydrogenase: leuB.
- 4-Methyl-2-oxopentanoate <=> L-Leucine. L-Leucine + 2-Oxoglutarate <=> 4-Methyl-2-oxopentanoate + L-Glutamate (R01090, EC 2.6.1.42). Catalysed by branched-chain amino acid aminotransferase: F7D14_08130, F7D14_14110, F7D14_15825.
- 4-Methyl-2-oxopentanoate => 3-Methylbutanoyl-CoA. 4-Methyl-2-oxopentanoate + CoA + NAD+ <=> 3-Methylbutanoyl-CoA + CO2 + NADH + H+ (R01651, EC 1.2.1.25). Catalysed by 2-oxoisovalerate dehydrogenase E1 component subunit alpha: pdhA; 2-oxoisovalerate dehydrogenase E1 component subunit beta: F7D14_10460; dihydrolipoyl dehydrogenase: lpdA, F7D14_02350; 2-oxoisovalerate dehydrogenase E2 component (dihydrolipoyl transacylase): F7D14_10465.
- L-Alanine <=> Pyruvate. L-Alanine + Glyoxylate <=> Pyruvate + Glycine (R00369, EC 2.6.1.44). Catalysed by alanine-glyoxylate transaminase / serine-glyoxylate transaminase / serine-pyruvate transaminase: F7D14_09140.
- 2-(2'-Methylthio)ethylmalic acid <=> 3-(2'-Methylthio)ethylmalic acid (R08620, EC 4.2.1.170). Catalysed by 3-isopropylmalate/(R)-2-methylmalate dehydratase large subunit: leuC.
- Links 2-Oxo-5-methylthiopentanoic acid and Homomethionine. 2-Oxo-5-methylthiopentanoic acid + L-Amino acid <=> Homomethionine + 2-Oxo acid (R08622, EC 2.6.1.-). Catalysed by branched-chain amino acid aminotransferase: F7D14_08130, F7D14_14110, F7D14_15825.
- 2-(3'-Methylthio)propylmalic acid <=> 3-(3'-Methylthio)propylmalic acid (R08624, EC 4.2.1.170). Catalysed by 3-isopropylmalate/(R)-2-methylmalate dehydratase large subunit: leuC.
- Links 2-Oxo-6-methylthiohexanoic acid and Dihomomethionine. 2-Oxo-6-methylthiohexanoic acid + L-Amino acid <=> Dihomomethionine + 2-Oxo acid (R08626, EC 2.6.1.-). Catalysed by branched-chain amino acid aminotransferase: F7D14_08130, F7D14_14110, F7D14_15825.
- 2-(4'-Methylthio)butylmalic acid <=> 3-(4'-Methylthio)butylmalic acid (R08628, EC 4.2.1.170). Catalysed by 3-isopropylmalate/(R)-2-methylmalate dehydratase large subunit: leuC.
- 2-(5'-Methylthio)pentylmalic acid <=> 3-(5'-Methylthio)pentylmalic acid (R08634, EC 4.2.1.170). Catalysed by 3-isopropylmalate/(R)-2-methylmalate dehydratase large subunit: leuC.
- 2-(6'-Methylthio)hexylmalic acid <=> 3-(6'-Methylthio)hexylmalic acid (R08641, EC 4.2.1.170). Catalysed by 3-isopropylmalate/(R)-2-methylmalate dehydratase large subunit: leuC.
- 2-(7'-Methylthio)heptylmalic acid <=> 3-(7'-Methylthio)heptylmalic acid (R08645, EC 4.2.1.170). Catalysed by 3-isopropylmalate/(R)-2-methylmalate dehydratase large subunit: leuC.

Name of this pathway: 2-Oxocarboxylic acid metabolism - Methylocystis parvus
KEGG pathway mpar01210
Class: Pathway map

2-Oxocarboxylic acids, also called 2-oxo acids and alpha-keto acids, are the most elementary set of metabolites that includes pyruvate (2-oxopropanoate), 2-oxobutanoate, oxaloacetate (2-oxosuccinate) and 2-oxoglutarate. This diagram illustrates the architecture of chain extension and modification reaction modules for 2-oxocarboxylic acids. The chain extension module RM001 is a tricarboxylic pathway where acetyl-CoA derived carbon is used to extend the chain length by one. The chain modification modules RM002 (including RM032) and RM033, together with a reductive amination step (RC00006 or RC00036), generate basic and branched-chain amino acids, respectively. The modification module RM030 is used in the biosynthesis of glucosinolates, a class of plant secondary metabolites, for conversion to oxime followed by addition of thio-glucose moiety. Furthermore, the chain extension from 2-oxoadipate to 2-oxosuberate is followed by coenzyme B biosynthesis in methonogenic archaea.

Modules complete in this genome:
- Valine/isoleucine biosynthesis, pyruvate => valine / 2-oxobutanoate => isoleucine (M00019)
- Ornithine biosynthesis, glutamate => ornithine (M00028)
- Citrate cycle, first carbon oxidation, oxaloacetate => 2-oxoglutarate (M00010)
- Citrate cycle, second carbon oxidation, 2-oxoglutarate => oxaloacetate (M00011)
- Leucine biosynthesis, 2-oxoisovalerate => 2-oxoisocaproate (M00432)
- Pyruvate oxidation, pyruvate => acetyl-CoA (M00307)
